Folate metabolism in Homo sapiens
Subsystem of blankName (saracardoso/Metabolic_Models), a genome-scale metabolic model of Homo sapiens. It holds 62 reactions and 18 genes.

1. MAR03925, EC 1.5.1.34
   dihydrobiopterin + H+ + NADH <-> NAD+ + tetrahydrobiopterin  (cytosol)
   Genes: QDPR
   Evidence: PMID 7317032
   KEGG R01793; MetaNetX MNXR107172, MNXR97436

2. MAR04654, EC 1.5.1.3
   folate + NADH <-> dihydrofolate + NAD+  (cytosol)
   Genes: DHFR2 or DHFR
   Evidence: PMID 15153070, 1631094, 6882460
   KEGG R02235; MetaNetX MNXR97399

3. MAR04332, EC 1.5.1.3
   dihydrofolate + H+ + NADH <-> NAD+ + THF  (cytosol)
   Genes: DHFR2 or DHFR
   Evidence: PMID 15153070, 1631094, 6882460
   KEGG R00936; MetaNetX MNXR97402

4. MAR03972
   formaldehyde + THF -> 5,10-methylene-THF + H2O  (cytosol)
   KEGG R09093 Closed in the default model.

5. MAR04446, EC 1.5.1.20
   5,10-methylene-THF + 2 H+ + NADPH -> 5-methyl-THF + NADP+  (cytosol)
   Genes: MTHFR
   Evidence: PMID 7920641
   KEGG R01224; MetaNetX MNXR101752

6. MAR04448, EC 1.5.1.20
   5,10-methylene-THF + 2 H+ + NADH -> 5-methyl-THF + NAD+  (cytosol)
   Genes: MTHFR
   Evidence: PMID 1119805, 2383427
   KEGG R07168; MetaNetX MNXR101751

7. MAR04338, EC 3.5.4.9, 6.3.4.3
   ATP + formate + THF -> 10-formyl-THF + ADP + Pi  (cytosol)
   Genes: MTHFD1
   Evidence: PMID 12024029, 16171773, 3053686
   KEGG R00943; MetaNetX MNXR99672 Closed in the default model.

8. MAR04336, EC 1.5.1.6
   10-formyl-THF + H2O + NADP+ -> CO2 + H+ + NADPH + THF  (cytosol)
   Genes: ALDH1L2 or ALDH1L1
   Evidence: PMID 10204077, 12065246, 2733692, 3196754
   KEGG R00941; MetaNetX MNXR99670 Closed in the default model.

9. MAR08108, EC 6.3.2.17
   4 ATP + 4 glutamate + THF -> 4 ADP + 4 H+ + pentaglutamyl-folate(THF) + 4 Pi  (cytosol)
   Genes: FPGS
   MetaNetX MNXR99625

10. MAR08109, EC 6.3.2.17
   ATP + glutamate + pentaglutamyl-folate(THF) -> ADP + H+ + hexaglutamyl-folate(THF) + Pi  (cytosol)
   Genes: FPGS
   MetaNetX MNXR99626

11. MAR08110, EC 6.3.2.17
   ATP + glutamate + hexaglutamyl-folate(THF) -> ADP + H+ + heptaglutamyl-folate(THF) + Pi  (cytosol)
   Genes: FPGS
   MetaNetX MNXR99627

12. MAR04503, EC 3.5.4.9
   10-formyl-THF + H+ <-> 5,10-methenyl-THF + H2O  (cytosol)
   Genes: MTHFD1
   Evidence: PMID 12937168, 16171773, 3053686
   KEGG R01655; MetaNetX MNXR101748

13. MAR03929, EC 4.3.1.4
   5,10-methenyl-THF + NH3 -> 5-formiminotetrahydrofolate + H+  (cytosol)
   Genes: FTCD
   Evidence: PMID 10673422, 10773664, 14697341, 15272307, 7050870
   KEGG R02302; MetaNetX MNXR99667 Closed in the default model.

14. MAR04442, EC 1.5.1.5
   5,10-methenyl-THF + NADPH -> 5,10-methylene-THF + NADP+  (cytosol)
   Genes: MTHFD1
   Evidence: PMID 12937168, 14597174, 15033905, 16171773, 23838, 3053686, 8218174
   KEGG R01220; MetaNetX MNXR101749 Closed in the default model.

15. MAR08144, EC 1.5.1.5
   5,10-methenyl-THF + NADH -> 5,10-methylene-THF + NAD+  (cytosol)
   Genes: MTHFD1
   KEGG R01218; MetaNetX MNXR101750 Closed in the default model.

16. MAR07908, EC 6.3.2.17
   10-formyl-THF + 4 ATP + 4 glutamate -> 10-formyl-THF-glu(5) + 4 ADP + 4 H+ + 4 Pi  (cytosol)
   Genes: FPGS
   KEGG R01654; MetaNetX MNXR99631

17. MAR07910, EC 6.3.2.17
   10-formyl-THF-glu(5) + ATP + glutamate -> 10-formyl-THF-glu(6) + ADP + H+ + Pi  (cytosol)
   Genes: FPGS
   MetaNetX MNXR99632

18. MAR07912, EC 6.3.2.17
   10-formyl-THF-glu(6) + ATP + glutamate -> 10-formyl-THF-glu(7) + ADP + H+ + Pi  (cytosol)
   Genes: FPGS
   MetaNetX MNXR99624

19. MAR04333, EC 1.5.1.3
   dihydrofolate + H+ + NADPH -> NADP+ + THF  (cytosol)
   Genes: DHFR2 or DHFR
   Evidence: PMID 15153070, 16171773, 1631094, 6882460, 962851
   KEGG R00939; MetaNetX MNXR97401 Closed in the default model.

20. MAR08105, EC 6.3.2.17
   4 ATP + dihydrofolate + 4 glutamate -> 4 ADP + 4 H+ + pentaglutamyl-folate(DHF) + 4 Pi  (cytosol)
   Genes: FPGS
   MetaNetX MNXR99628

21. MAR08106, EC 6.3.2.17
   ATP + glutamate + pentaglutamyl-folate(DHF) -> ADP + H+ + hexaglutamyl-folate(DHF) + Pi  (cytosol)
   Genes: FPGS
   MetaNetX MNXR99629

22. MAR08107, EC 6.3.2.17
   ATP + glutamate + hexaglutamyl-folate(DHF) -> ADP + H+ + heptaglutamyl-folate(DHF) + Pi  (cytosol)
   Genes: FPGS
   MetaNetX MNXR99630

23. MAR04655, EC 1.5.1.3
   folate + NADPH -> dihydrofolate + NADP+  (cytosol)
   Genes: DHFR2 or DHFR
   Evidence: PMID 15153070, 16171773, 1631094, 4396284, 6882460, 962851
   KEGG R02236; MetaNetX MNXR97400 Closed in the default model.

24. MAR04656, EC 1.5.1.3
   folate + NADPH -> dihydrofolate + NADP+  (mitochondria)
   Genes: DHFR2 or DHFR
   Evidence: PMID 15153070, 16171773, 1631094, 4396284, 6882460, 962851
   KEGG R02236; MetaNetX MNXR97400 Closed in the default model.

25. MAR04335, EC 1.5.1.3
   dihydrofolate + H+ + NADPH -> NADP+ + THF  (mitochondria)
   Genes: DHFR2 or DHFR
   Evidence: PMID 15153070, 16171773, 1631094, 6882460, 962851
   KEGG R00939; MetaNetX MNXR97401 Closed in the default model.

26. MAR03923, EC 1.8.1.4, 2.1.2.10
   glycine + NAD+ + THF -> 5,10-methylene-THF + CO2 + H+ + NADH + NH3  (mitochondria)
   Genes: DLD and GCSH and AMT and GLDC
   Evidence: PMID 7916605
   KEGG R01221; MetaNetX MNXR100330

27. MAR04440, EC 1.5.1.15
   5,10-methenyl-THF + NADH <-> 5,10-methylene-THF + NAD+  (mitochondria)
   Genes: MTHFD2 or MTHFD2L
   Evidence: PMID 12024029, 1392622, 16171773, 3258307, 8218174
   KEGG R01218; MetaNetX MNXR101750

28. MAR04444, EC 1.5.1.5
   5,10-methenyl-THF + NADPH <-> 5,10-methylene-THF + NADP+  (mitochondria)
   Genes: MTHFD2 or MTHFD1 or MTHFD1L
   Evidence: PMID 12937168, 14597174, 15033905, 16171773, 23838, 3053686, 8218174
   KEGG R01220; MetaNetX MNXR101749

29. MAR04340, EC 3.5.4.9, 6.3.4.3
   ATP + formate + THF -> 10-formyl-THF + ADP + Pi  (mitochondria)
   Genes: MTHFD2 or MTHFD1L or MTHFD2L
   Evidence: PMID 12024029, 16171773, 3053686
   KEGG R00943; MetaNetX MNXR99672

30. MAR04505, EC 3.5.4.9
   10-formyl-THF + H+ <-> 5,10-methenyl-THF + H2O  (mitochondria)
   Genes: MTHFD2 or MTHFD1L or MTHFD2L
   Evidence: PMID 12937168, 16171773, 3053686
   KEGG R01655; MetaNetX MNXR101748

31. MAR04665, EC 2.1.2.10
   5,10-methenyl-THF + H2O -> 5-formyl-THF + H+  (mitochondria)
   Genes: DLD and GCSH and AMT and GLDC
   Evidence: PMID 7916605
   KEGG R02300; MetaNetX MNXR99614

32. MAR04666, EC 6.3.3.2
   5-formyl-THF + ATP -> 5,10-methenyl-THF + ADP + Pi  (mitochondria)
   Genes: MTHFS
   Evidence: PMID 12207015, 12764149, 8522195
   KEGG R02301; MetaNetX MNXR99668

33. MAR07909, EC 6.3.2.17
   10-formyl-THF + 4 ATP + 4 glutamate -> 10-formyl-THF-glu(5) + 4 ADP + 4 H+ + 4 Pi  (mitochondria)
   Genes: FPGS
   KEGG R01654; MetaNetX MNXR99631

34. MAR07911, EC 6.3.2.17
   10-formyl-THF-glu(5) + ATP + glutamate -> 10-formyl-THF-glu(6) + ADP + H+ + Pi  (mitochondria)
   Genes: FPGS
   MetaNetX MNXR99632

35. MAR07913, EC 6.3.2.17
   10-formyl-THF-glu(6) + ATP + glutamate -> 10-formyl-THF-glu(7) + ADP + H+ + Pi  (mitochondria)
   Genes: FPGS
   MetaNetX MNXR99646

36. MAR08115, EC 6.3.2.17
   4 ATP + 4 glutamate + THF -> 4 ADP + 4 H+ + pentaglutamyl-folate(THF) + 4 Pi  (mitochondria)
   Genes: FPGS
   MetaNetX MNXR99646

37. MAR08116, EC 6.3.2.17
   ATP + glutamate + pentaglutamyl-folate(THF) -> ADP + H+ + hexaglutamyl-folate(THF) + Pi  (mitochondria)
   Genes: FPGS
   MetaNetX MNXR99626

38. MAR08117, EC 6.3.2.17
   ATP + glutamate + hexaglutamyl-folate(THF) -> ADP + H+ + heptaglutamyl-folate(THF) + Pi  (mitochondria)
   Genes: FPGS
   MetaNetX MNXR99627

39. MAR08112, EC 6.3.2.17
   4 ATP + dihydrofolate + 4 glutamate -> 4 ADP + 4 H+ + pentaglutamyl-folate(DHF) + 4 Pi  (mitochondria)
   Genes: FPGS
   MetaNetX MNXR99628

40. MAR08113, EC 6.3.2.17
   ATP + glutamate + pentaglutamyl-folate(DHF) -> ADP + H+ + hexaglutamyl-folate(DHF) + Pi  (mitochondria)
   Genes: FPGS
   MetaNetX MNXR99629

41. MAR08114, EC 6.3.2.17
   ATP + glutamate + hexaglutamyl-folate(DHF) -> ADP + H+ + heptaglutamyl-folate(DHF) + Pi  (mitochondria)
   Genes: FPGS
   MetaNetX MNXR99630

42. MAR09726, EC 2.1.2.5
   5-formyl-THF + glutamate -> H+ + THF + N-formyl-L-glutamate  (cytosol)
   Genes: FTCD
   KEGG R03189; MetaNetX MNXR100282 Closed in the default model.

43. MAR07922, EC 3.4.19.9
   10-formyl-THF-glu(7) + H2O -> 10-formyl-THF-glu(6) + glutamate  (extracellular)
   Genes: GGH Closed in the default model.

44. MAR07921, EC 3.4.19.9
   10-formyl-THF-glu(6) + H2O -> 10-formyl-THF-glu(5) + glutamate  (extracellular)
   Genes: GGH Closed in the default model.

45. MAR07920, EC 3.4.19.9
   10-formyl-THF-glu(5) + 4 H2O -> 10-formyl-THF + 4 glutamate  (extracellular)
   Genes: GGH Closed in the default model.

46. MAR07925, EC 3.4.19.9
   10-formyl-THF-glu(7) + H2O -> 10-formyl-THF-glu(6) + glutamate  (lysosome)
   Genes: GGH

47. MAR07919, EC 3.4.19.9
   10-formyl-THF-glu(6) + H2O -> 10-formyl-THF-glu(5) + glutamate  (lysosome)
   Genes: GGH

48. MAR07916, EC 3.4.19.9
   10-formyl-THF-glu(5) + 4 H2O -> 10-formyl-THF + 4 glutamate  (lysosome)
   Genes: GGH

49. MAR08139, EC 3.4.19.9
   H2O + heptaglutamyl-folate(DHF) -> glutamate + hexaglutamyl-folate(DHF)  (extracellular)
   Genes: GGH

50. MAR08135, EC 3.4.19.9
   H2O + hexaglutamyl-folate(DHF) -> glutamate + pentaglutamyl-folate(DHF)  (extracellular)
   Genes: GGH Closed in the default model.

51. MAR08129, EC 3.4.19.9
   4 H2O + pentaglutamyl-folate(DHF) -> dihydrofolate + 4 glutamate  (extracellular)
   Genes: GGH

52. MAR08140, EC 3.4.19.9
   H2O + heptaglutamyl-folate(DHF) -> glutamate + hexaglutamyl-folate(DHF)  (lysosome)
   Genes: GGH

53. MAR08136, EC 3.4.19.9
   H2O + hexaglutamyl-folate(DHF) -> glutamate + pentaglutamyl-folate(DHF)  (lysosome)
   Genes: GGH

54. MAR08130, EC 3.4.19.9
   4 H2O + pentaglutamyl-folate(DHF) -> dihydrofolate + 4 glutamate  (lysosome)
   Genes: GGH

55. MAR08141, EC 3.4.19.9
   H2O + heptaglutamyl-folate(THF) -> glutamate + hexaglutamyl-folate(THF)  (extracellular)
   Genes: GGH Closed in the default model.

56. MAR08137, EC 3.4.19.9
   H2O + hexaglutamyl-folate(THF) -> glutamate + pentaglutamyl-folate(THF)  (extracellular)
   Genes: GGH Closed in the default model.

57. MAR08132, EC 3.4.19.9
   4 H2O + pentaglutamyl-folate(THF) -> 4 glutamate + THF  (extracellular)
   Genes: GGH
   KEGG R04242 Closed in the default model.

58. MAR08142, EC 3.4.19.9
   H2O + heptaglutamyl-folate(THF) -> glutamate + hexaglutamyl-folate(THF)  (lysosome)
   Genes: GGH

59. MAR08138, EC 3.4.19.9
   H2O + hexaglutamyl-folate(THF) -> glutamate + pentaglutamyl-folate(THF)  (lysosome)
   Genes: GGH

60. MAR08133, EC 3.4.19.9
   4 H2O + pentaglutamyl-folate(THF) -> 4 glutamate + THF  (lysosome)
   Genes: GGH
   KEGG R04242

61. MAR08143, EC 6.3.3.2
   5-formyl-THF + ATP -> 5,10-methenyl-THF + ADP + Pi  (cytosol)
   Genes: MTHFS
   KEGG R02301; MetaNetX MNXR99672

62. MAR08758, EC 1.5.1.6
   formate + NAD+ -> CO2 + NADH  (cytosol)
   Genes: ALDH1L2 or ALDH1L1
   Rhea 15986, 15985; KEGG R00519; MetaNetX MNXR99501 Closed in the default model.

Genes: DLD, GCSH, AMT, GLDC, QDPR, FTCD, DHFR2, DHFR, ALDH1L2, ALDH1L1, MTHFD1, MTHFD2, MTHFD1L, MTHFD2L, MTHFR, MTHFS, FPGS, GGH